Starch and sucrose metabolism in Saccharomyces cerevisiae S288C
Subsystem of CLIB215 (cdanielmachado/yeast_36_strains), a genome-scale metabolic model of Saccharomyces cerevisiae S288C. It holds 3 reactions and 10 genes.
The model file names no subsystems; reactions are grouped by the subsystem or pathway that their identifiers have in BiGG, VMH, KEGG or MetaCyc, so a group may be only a fragment of its pathway.

reaction | equation | compartment | EC | gene rule | PMID
Endo 1 3 beta glucan glucohydrase | 1 3 beta D Glucan + H2O => D-Glucose | cytosol | - | BGL2 | -
Exo 1 3 beta glucan glucohydrase | 1 3 beta D Glucan + H2O => D-Glucose | extracellular space | - | EXG2 or SPR1 or EXG1 | -
Alpha glucosidase | H2O + Maltose => 2 D-Glucose | cytosol | 3.2.1.20 | IMA3 or IMA4 or MAL32 or MAL12 or IMA1 or IMA5 | -